AGORA2 Lactobacillus helveticus R0052: Purine synthesis
Organism: Lactobacillus helveticus R0052
11 reactions and 17 genes.
Reactions are grouped by the subsystem they have in other AGORA2 strains.

reaction | equation | compartment | EC | gene rule | PMID
adenylsuccinate lyase | N6-(1,2-Dicarboxyethyl)-AMP ⇌ AMP + Fumarate | cytoplasm | 4.3.2.2 | R0052_RS10265 or purB [WP_014919586.1] or R0052_RS10265 or purB [WP_014919586.1] | -
adenylosuccinate lyase | (S)-2-[5-Amino-1-(5-phospho-D-ribosyl)imidazole-4-carboxamido]succinate ⇌ 5-Amino-1-(5-Phospho-D-ribosyl)imidazole-4-carboxamide + Fumarate | cytoplasm | 4.3.2.2 | purB [WP_014919586.1] or R0052_RS10265 or R0052_RS10265 or purB [WP_014919586.1] | -
Phosphoribosylaminoimidazolecarboxamide Formyltransferase | 10-Formyltetrahydrofolate + 5-Amino-1-(5-Phospho-D-ribosyl)imidazole-4-carboxamide ⇌ 5-Formamido-1-(5-phospho-D-ribosyl)imidazole-4-carboxamide + 5,6,7,8-Tetrahydrofolate | cytoplasm | 2.1.2.3 | 880633.7.1745_12.peg | -
IMP Cyclohydrolase | H2O + IMP ⇌ 5-Formamido-1-(5-phospho-D-ribosyl)imidazole-4-carboxamide | cytoplasm | 2.1.2.3, 3.5.4.10 | 880633.7.1745_12.peg | -
Glutamine Phosphoribosyldiphosphate Amidotransferase | L-glutamine + H2O + 5-Phospho-alpha-D-ribose 1-diphosphate → L-glutamate + Diphosphate + 5-Phospho-beta-D-ribosylamine | cytoplasm | 2.4.2.14 | 880633.7.1748.peg | -
phosphoribosylglycinamide synthetase | ATP + Glycine + 5-Phospho-beta-D-ribosylamine → ADP + N1-(5-Phospho-D-ribosyl)glycinamide + H+ + phosphate | cytoplasm | 6.3.4.13 | 880633.7.1744.peg or 880633.7.1759.peg | -
phosphoribosylglycinamide formyltransferase, irreversible | 10-Formyltetrahydrofolate + N1-(5-Phospho-D-ribosyl)glycinamide → N2-Formyl-N1-(5-phospho-D-ribosyl)glycinamide + H+ + 5,6,7,8-Tetrahydrofolate | cytoplasm | 2.1.2.2 | 880633.7.1746_3.peg | -
Phosphoribosylformylglycinamidine Synthase | ATP + N2-Formyl-N1-(5-phospho-D-ribosyl)glycinamide + L-glutamine + H2O → ADP + 2-(Formamido)-N1-(5-phospho-D-ribosyl)acetamidine + L-glutamate + H+ + phosphate | cytoplasm | 6.3.5.3 | 880633.7.1749_5.peg or 880633.7.1750_6.peg or 880633.7.1751_7.peg | -
phosphoribosylaminoimidazole synthase | ATP + 2-(Formamido)-N1-(5-phospho-D-ribosyl)acetamidine → ADP + 5-amino-1-(5-phospho-D-ribosyl)imidazole + 2 H+ + phosphate | cytoplasm | 6.3.3.1 | 880633.7.1747_8.peg | -
Phosphoribosylaminoimidazole carboxylase | 5-amino-1-(5-phospho-D-ribosyl)imidazole + ATP + Bicarbonate → 5-amino-1-(5-phospho-D-ribosyl)imidazole-4-carboxylate + ADP + H+ + phosphate | cytoplasm | 4.1.1.21 | 880633.7.1753_9.peg or 880633.7.1754_9.peg or 880633.7.1755_9.peg or 880633.7.1756_9.peg or 880633.7.1757_22.peg | -
phosphoribosylaminoimidazolesuccinocarboxamide synthase | 5-amino-1-(5-phospho-D-ribosyl)imidazole-4-carboxylate + L-aspartate + ATP → (S)-2-[5-Amino-1-(5-phospho-D-ribosyl)imidazole-4-carboxamido]succinate + ADP + H+ + phosphate | cytoplasm | 6.3.2.6 | 880633.7.1752_10.peg | -

Genes: R0052_RS10265, purB, 880633.7.1745_12.peg, 880633.7.1753_9.peg, 880633.7.1754_9.peg, 880633.7.1755_9.peg, 880633.7.1756_9.peg, 880633.7.1757_22.peg, 880633.7.1746_3.peg, 880633.7.1748.peg, 880633.7.1744.peg, 880633.7.1759.peg, 880633.7.1747_8.peg, 880633.7.1752_10.peg, 880633.7.1749_5.peg, 880633.7.1750_6.peg, 880633.7.1751_7.peg